One subsystem of modelKMX_Glucoseoxidase (edkerk/pcSecYeastSpecies), a genome-scale metabolic model of an organism or community that the file does not name: 21477 reactions and 269 genes (part 39 of 103).
The model file names no subsystems; reactions are grouped by the subsystem or pathway that their identifiers have in BiGG, VMH, KEGG or MetaCyc, so a group may be only a fragment of its pathway.

reaction | equation | compartment | EC | gene rule | PMID
r_0676_2_fwd_complex_formation | KLMA 40083 folding [peroxisome] => r 0676 2 fwd complex [cytoplasm] | several | - | - | -
r_0676_2_rvs_complex_formation | KLMA 40083 folding [peroxisome] => r 0676 2 rvs complex [cytoplasm] | several | - | - | -
r_0687_fwd_complex_formation | KLMA 70426 folding [peroxisome] => r 0687 fwd complex [cytoplasm] | several | - | - | -
r_0687_rvs_complex_formation | KLMA 70426 folding [peroxisome] => r 0687 rvs complex [cytoplasm] | several | - | - | -
r_0688_1_fwd_complex_formation | KLMA 70426 folding [peroxisome] => r 0688 1 fwd complex [cytoplasm] | several | - | - | -
r_0688_1_rvs_complex_formation | KLMA 70426 folding [peroxisome] => r 0688 1 rvs complex [cytoplasm] | several | - | - | -
r_0689_fwd_complex_formation | KLMA 70426 folding [peroxisome] => r 0689 fwd complex [cytoplasm] | several | - | - | -
r_0689_rvs_complex_formation | KLMA 70426 folding [peroxisome] => r 0689 rvs complex [cytoplasm] | several | - | - | -
r_0690_fwd_complex_formation | KLMA 70426 folding [peroxisome] => r 0690 fwd complex [cytoplasm] | several | - | - | -
r_0690_rvs_complex_formation | KLMA 70426 folding [peroxisome] => r 0690 rvs complex [cytoplasm] | several | - | - | -
r_0691_1_fwd_complex_formation | KLMA 70426 folding [peroxisome] => r 0691 1 fwd complex [cytoplasm] | several | - | - | -
r_0691_1_rvs_complex_formation | KLMA 70426 folding [peroxisome] => r 0691 1 rvs complex [cytoplasm] | several | - | - | -
r_0692_complex_formation | KLMA 30105 folding [mitochondrion] + KLMA 30148 folding [mitochondrion] => r 0692 complex [cytoplasm] | several | - | - | -
r_0693_1_fwd_complex_formation | KLMA 30105 folding [mitochondrion] => r 0693 1 fwd complex [cytoplasm] | several | - | - | -
r_0693_1_rvs_complex_formation | KLMA 30105 folding [mitochondrion] => r 0693 1 rvs complex [cytoplasm] | several | - | - | -
r_0693_2_fwd_complex_formation | KLMA 30148 folding [mitochondrion] => r 0693 2 fwd complex [cytoplasm] | several | - | - | -
r_0693_2_rvs_complex_formation | KLMA 30148 folding [mitochondrion] => r 0693 2 rvs complex [cytoplasm] | several | - | - | -
r_0698_2_complex_formation | KLMA 60226 folding [mitochondrion] => r 0698 2 complex [cytoplasm] | several | - | - | -
r_0699_2_complex_formation | KLMA 60226 folding [mitochondrion] => r 0699 2 complex [cytoplasm] | several | - | - | -
r_0701_2_complex_formation | KLMA 60393 folding [mitochondrion] => r 0701 2 complex [cytoplasm] | several | - | - | -
r_0702_2_complex_formation | KLMA 70077 folding [mitochondrion] => r 0702 2 complex [cytoplasm] | several | - | - | -
r_0706_fwd_complex_formation | KLMA 30631 folding [mitochondrion] => r 0706 fwd complex [cytoplasm] | several | - | - | -
r_0706_rvs_complex_formation | KLMA 30631 folding [mitochondrion] => r 0706 rvs complex [cytoplasm] | several | - | - | -
r_0707_complex_formation | KLMA 40259 folding [mitochondrion] => r 0707 complex [cytoplasm] | several | - | - | -
r_0708_fwd_complex_formation | KLMA 30631 folding [mitochondrion] => r 0708 fwd complex [cytoplasm] | several | - | - | -
r_0708_rvs_complex_formation | KLMA 30631 folding [mitochondrion] => r 0708 rvs complex [cytoplasm] | several | - | - | -
r_0709_fwd_complex_formation | KLMA 30631 folding [mitochondrion] => r 0709 fwd complex [cytoplasm] | several | - | - | -
r_0709_rvs_complex_formation | KLMA 30631 folding [mitochondrion] => r 0709 rvs complex [cytoplasm] | several | - | - | -
r_0710_complex_formation | KLMA 40259 folding [mitochondrion] => r 0710 complex [cytoplasm] | several | - | - | -
r_0711_fwd_complex_formation | KLMA 30631 folding [mitochondrion] => r 0711 fwd complex [cytoplasm] | several | - | - | -
r_0711_rvs_complex_formation | KLMA 30631 folding [mitochondrion] => r 0711 rvs complex [cytoplasm] | several | - | - | -
r_0712_complex_formation | KLMA 80130 folding [mitochondrion] => r 0712 complex [cytoplasm] | several | - | - | -
r_0713_complex_formation | KLMA 80130 folding [mitochondrion] => r 0713 complex [cytoplasm] | several | - | - | -
r_0714_2_complex_formation | KLMA 60493 folding [nucleus] => r 0714 2 complex [cytoplasm] | several | - | - | -
r_0715_2_complex_formation | KLMA 60493 folding [nucleus] => r 0715 2 complex [cytoplasm] | several | - | - | -
r_0720_fwd_complex_formation | KLMA 30527 folding [mitochondrion] => r 0720 fwd complex [cytoplasm] | several | - | - | -
r_0720_rvs_complex_formation | KLMA 30527 folding [mitochondrion] => r 0720 rvs complex [cytoplasm] | several | - | - | -
r_0721_fwd_complex_formation | KLMA 30527 folding [mitochondrion] => r 0721 fwd complex [cytoplasm] | several | - | - | -
r_0721_rvs_complex_formation | KLMA 30527 folding [mitochondrion] => r 0721 rvs complex [cytoplasm] | several | - | - | -
r_0724_complex_formation | KLMA 60541 folding [mitochondrion] => r 0724 complex [cytoplasm] | several | - | - | -
r_0725_fwd_complex_formation | KLMA 50493 folding [mitochondrion] => r 0725 fwd complex [cytoplasm] | several | - | - | -
r_0725_rvs_complex_formation | KLMA 50493 folding [mitochondrion] => r 0725 rvs complex [cytoplasm] | several | - | - | -
r_0729_2_fwd_complex_formation | KLMA 40588 folding [nucleus] => r 0729 2 fwd complex [cytoplasm] | several | - | - | -
r_0729_2_rvs_complex_formation | KLMA 40588 folding [nucleus] => r 0729 2 rvs complex [cytoplasm] | several | - | - | -
r_0729_4_fwd_complex_formation | KLMA 60252 folding [nucleus] => r 0729 4 fwd complex [cytoplasm] | several | - | - | -
r_0729_4_rvs_complex_formation | KLMA 60252 folding [nucleus] => r 0729 4 rvs complex [cytoplasm] | several | - | - | -
r_0729_5_fwd_complex_formation | KLMA 10383 folding [nucleus] => r 0729 5 fwd complex [cytoplasm] | several | - | - | -
r_0729_5_rvs_complex_formation | KLMA 10383 folding [nucleus] => r 0729 5 rvs complex [cytoplasm] | several | - | - | -
r_0730_2_fwd_complex_formation | KLMA 40588 folding [nucleus] => r 0730 2 fwd complex [cytoplasm] | several | - | - | -
r_0730_2_rvs_complex_formation | KLMA 40588 folding [nucleus] => r 0730 2 rvs complex [cytoplasm] | several | - | - | -
r_0730_4_fwd_complex_formation | KLMA 60252 folding [nucleus] => r 0730 4 fwd complex [cytoplasm] | several | - | - | -
r_0730_4_rvs_complex_formation | KLMA 60252 folding [nucleus] => r 0730 4 rvs complex [cytoplasm] | several | - | - | -
r_0730_5_fwd_complex_formation | KLMA 10383 folding [nucleus] => r 0730 5 fwd complex [cytoplasm] | several | - | - | -
r_0730_5_rvs_complex_formation | KLMA 10383 folding [nucleus] => r 0730 5 rvs complex [cytoplasm] | several | - | - | -
r_0731_1_complex_formation | KLMA 40588 folding [nucleus] => r 0731 1 complex [cytoplasm] | several | - | - | -
r_0731_3_complex_formation | KLMA 60252 folding [nucleus] => r 0731 3 complex [cytoplasm] | several | - | - | -
r_0731_4_complex_formation | KLMA 10383 folding [nucleus] => r 0731 4 complex [cytoplasm] | several | - | - | -
r_0732_1_fwd_complex_formation | KLMA 30424 folding [mitochondrion] => r 0732 1 fwd complex [cytoplasm] | several | - | - | -
r_0732_1_rvs_complex_formation | KLMA 30424 folding [mitochondrion] => r 0732 1 rvs complex [cytoplasm] | several | - | - | -
r_0732_2_fwd_complex_formation | KLMA 50513 folding [mitochondrion] => r 0732 2 fwd complex [cytoplasm] | several | - | - | -
r_0732_2_rvs_complex_formation | KLMA 50513 folding [mitochondrion] => r 0732 2 rvs complex [cytoplasm] | several | - | - | -
r_0733_fwd_complex_formation | KLMA 50513 folding [mitochondrion] => r 0733 fwd complex [cytoplasm] | several | - | - | -
r_0733_rvs_complex_formation | KLMA 50513 folding [mitochondrion] => r 0733 rvs complex [cytoplasm] | several | - | - | -
r_0734_fwd_complex_formation | KLMA 30424 folding [mitochondrion] => r 0734 fwd complex [cytoplasm] | several | - | - | -
r_0734_rvs_complex_formation | KLMA 30424 folding [mitochondrion] => r 0734 rvs complex [cytoplasm] | several | - | - | -
r_0735_complex_formation | KLMA 50513 folding [mitochondrion] => r 0735 complex [cytoplasm] | several | - | - | -
r_0738_1_complex_formation | KLMA 20817 folding [mitochondrion] => r 0738 1 complex [cytoplasm] | several | - | - | -
r_0749_complex_formation | KLMA 80395 folding [mitochondrion] => r 0749 complex [cytoplasm] | several | - | - | -
r_0750_1_fwd_complex_formation | KLMA 20673 folding [nucleus] => r 0750 1 fwd complex [cytoplasm] | several | - | - | -
r_0750_1_rvs_complex_formation | KLMA 20673 folding [nucleus] => r 0750 1 rvs complex [cytoplasm] | several | - | - | -
r_0750_2_fwd_complex_formation | KLMA 50012 folding [mitochondrion] => r 0750 2 fwd complex [cytoplasm] | several | - | - | -
r_0750_2_rvs_complex_formation | KLMA 50012 folding [mitochondrion] => r 0750 2 rvs complex [cytoplasm] | several | - | - | -
r_0750_3_fwd_complex_formation | KLMA 40404 folding [mitochondrion] => r 0750 3 fwd complex [cytoplasm] | several | - | - | -
r_0750_3_rvs_complex_formation | KLMA 40404 folding [mitochondrion] => r 0750 3 rvs complex [cytoplasm] | several | - | - | -
r_0751_complex_formation | KLMA 70175 folding [mitochondrion] => r 0751 complex [cytoplasm] | several | - | - | -
r_0752_1_complex_formation | KLMA 10437 folding [peroxisome] => r 0752 1 complex [cytoplasm] | several | - | - | -
r_0752_2_complex_formation | KLMA 20774 folding [peroxisome] => r 0752 2 complex [cytoplasm] | several | - | - | -
r_0752_3_complex_formation | KLMA 30640 folding [peroxisome] => r 0752 3 complex [cytoplasm] | several | - | - | -
r_0756_complex_formation | KLMA 70175 folding [mitochondrion] => r 0756 complex [cytoplasm] | several | - | - | -
r_0757_fwd_complex_formation | KLMA 30424 folding [mitochondrion] => r 0757 fwd complex [cytoplasm] | several | - | - | -
r_0757_rvs_complex_formation | KLMA 30424 folding [mitochondrion] => r 0757 rvs complex [cytoplasm] | several | - | - | -
r_0758_fwd_complex_formation | KLMA 30424 folding [mitochondrion] => r 0758 fwd complex [cytoplasm] | several | - | - | -
r_0758_rvs_complex_formation | KLMA 30424 folding [mitochondrion] => r 0758 rvs complex [cytoplasm] | several | - | - | -
r_0759_2_complex_formation | KLMA 40083 folding [peroxisome] => r 0759 2 complex [cytoplasm] | several | - | - | -
r_0760_2_complex_formation | KLMA 40083 folding [peroxisome] => r 0760 2 complex [cytoplasm] | several | - | - | -
r_0761_1_fwd_complex_formation | KLMA 30695 folding [mitochondrion] => r 0761 1 fwd complex [cytoplasm] | several | - | - | -
r_0761_1_rvs_complex_formation | KLMA 30695 folding [mitochondrion] => r 0761 1 rvs complex [cytoplasm] | several | - | - | -
r_0774_1_fwd_complex_formation | KLMA 20673 folding [nucleus] => r 0774 1 fwd complex [cytoplasm] | several | - | - | -
r_0774_1_rvs_complex_formation | KLMA 20673 folding [nucleus] => r 0774 1 rvs complex [cytoplasm] | several | - | - | -
r_0774_2_fwd_complex_formation | KLMA 50012 folding [mitochondrion] => r 0774 2 fwd complex [cytoplasm] | several | - | - | -
r_0774_2_rvs_complex_formation | KLMA 50012 folding [mitochondrion] => r 0774 2 rvs complex [cytoplasm] | several | - | - | -
r_0774_3_fwd_complex_formation | KLMA 40404 folding [mitochondrion] => r 0774 3 fwd complex [cytoplasm] | several | - | - | -
r_0774_3_rvs_complex_formation | KLMA 40404 folding [mitochondrion] => r 0774 3 rvs complex [cytoplasm] | several | - | - | -
r_0776_1_fwd_complex_formation | KLMA 20673 folding [nucleus] => r 0776 1 fwd complex [cytoplasm] | several | - | - | -
r_0776_1_rvs_complex_formation | KLMA 20673 folding [nucleus] => r 0776 1 rvs complex [cytoplasm] | several | - | - | -
r_0776_2_fwd_complex_formation | KLMA 50012 folding [mitochondrion] => r 0776 2 fwd complex [cytoplasm] | several | - | - | -
r_0776_2_rvs_complex_formation | KLMA 50012 folding [mitochondrion] => r 0776 2 rvs complex [cytoplasm] | several | - | - | -
r_0776_3_fwd_complex_formation | KLMA 40404 folding [mitochondrion] => r 0776 3 fwd complex [cytoplasm] | several | - | - | -
r_0776_3_rvs_complex_formation | KLMA 40404 folding [mitochondrion] => r 0776 3 rvs complex [cytoplasm] | several | - | - | -
r_0777_1_fwd_complex_formation | KLMA 20673 folding [nucleus] => r 0777 1 fwd complex [cytoplasm] | several | - | - | -
r_0777_1_rvs_complex_formation | KLMA 20673 folding [nucleus] => r 0777 1 rvs complex [cytoplasm] | several | - | - | -
r_0777_2_fwd_complex_formation | KLMA 50012 folding [mitochondrion] => r 0777 2 fwd complex [cytoplasm] | several | - | - | -
r_0777_2_rvs_complex_formation | KLMA 50012 folding [mitochondrion] => r 0777 2 rvs complex [cytoplasm] | several | - | - | -
r_0777_3_fwd_complex_formation | KLMA 40404 folding [mitochondrion] => r 0777 3 fwd complex [cytoplasm] | several | - | - | -
r_0777_3_rvs_complex_formation | KLMA 40404 folding [mitochondrion] => r 0777 3 rvs complex [cytoplasm] | several | - | - | -
r_0778_1_fwd_complex_formation | KLMA 20673 folding [nucleus] => r 0778 1 fwd complex [cytoplasm] | several | - | - | -
r_0778_1_rvs_complex_formation | KLMA 20673 folding [nucleus] => r 0778 1 rvs complex [cytoplasm] | several | - | - | -
r_0778_2_fwd_complex_formation | KLMA 50012 folding [mitochondrion] => r 0778 2 fwd complex [cytoplasm] | several | - | - | -
r_0778_2_rvs_complex_formation | KLMA 50012 folding [mitochondrion] => r 0778 2 rvs complex [cytoplasm] | several | - | - | -
r_0778_3_fwd_complex_formation | KLMA 40404 folding [mitochondrion] => r 0778 3 fwd complex [cytoplasm] | several | - | - | -
r_0778_3_rvs_complex_formation | KLMA 40404 folding [mitochondrion] => r 0778 3 rvs complex [cytoplasm] | several | - | - | -
r_0779_1_fwd_complex_formation | KLMA 20673 folding [nucleus] => r 0779 1 fwd complex [cytoplasm] | several | - | - | -
r_0779_1_rvs_complex_formation | KLMA 20673 folding [nucleus] => r 0779 1 rvs complex [cytoplasm] | several | - | - | -
r_0779_2_fwd_complex_formation | KLMA 50012 folding [mitochondrion] => r 0779 2 fwd complex [cytoplasm] | several | - | - | -
r_0779_2_rvs_complex_formation | KLMA 50012 folding [mitochondrion] => r 0779 2 rvs complex [cytoplasm] | several | - | - | -
r_0779_3_fwd_complex_formation | KLMA 40404 folding [mitochondrion] => r 0779 3 fwd complex [cytoplasm] | several | - | - | -
r_0779_3_rvs_complex_formation | KLMA 40404 folding [mitochondrion] => r 0779 3 rvs complex [cytoplasm] | several | - | - | -
r_0780_1_fwd_complex_formation | KLMA 20673 folding [nucleus] => r 0780 1 fwd complex [cytoplasm] | several | - | - | -
r_0780_1_rvs_complex_formation | KLMA 20673 folding [nucleus] => r 0780 1 rvs complex [cytoplasm] | several | - | - | -
r_0780_2_fwd_complex_formation | KLMA 50012 folding [mitochondrion] => r 0780 2 fwd complex [cytoplasm] | several | - | - | -
r_0780_2_rvs_complex_formation | KLMA 50012 folding [mitochondrion] => r 0780 2 rvs complex [cytoplasm] | several | - | - | -
r_0780_3_fwd_complex_formation | KLMA 40404 folding [mitochondrion] => r 0780 3 fwd complex [cytoplasm] | several | - | - | -
r_0780_3_rvs_complex_formation | KLMA 40404 folding [mitochondrion] => r 0780 3 rvs complex [cytoplasm] | several | - | - | -
r_0781_1_fwd_complex_formation | KLMA 20673 folding [nucleus] => r 0781 1 fwd complex [cytoplasm] | several | - | - | -
r_0781_1_rvs_complex_formation | KLMA 20673 folding [nucleus] => r 0781 1 rvs complex [cytoplasm] | several | - | - | -
r_0781_2_fwd_complex_formation | KLMA 50012 folding [mitochondrion] => r 0781 2 fwd complex [cytoplasm] | several | - | - | -
r_0781_2_rvs_complex_formation | KLMA 50012 folding [mitochondrion] => r 0781 2 rvs complex [cytoplasm] | several | - | - | -
r_0781_3_fwd_complex_formation | KLMA 40404 folding [mitochondrion] => r 0781 3 fwd complex [cytoplasm] | several | - | - | -
r_0781_3_rvs_complex_formation | KLMA 40404 folding [mitochondrion] => r 0781 3 rvs complex [cytoplasm] | several | - | - | -
r_0782_1_fwd_complex_formation | KLMA 20673 folding [nucleus] => r 0782 1 fwd complex [cytoplasm] | several | - | - | -
r_0782_1_rvs_complex_formation | KLMA 20673 folding [nucleus] => r 0782 1 rvs complex [cytoplasm] | several | - | - | -
r_0782_2_fwd_complex_formation | KLMA 50012 folding [mitochondrion] => r 0782 2 fwd complex [cytoplasm] | several | - | - | -
r_0782_2_rvs_complex_formation | KLMA 50012 folding [mitochondrion] => r 0782 2 rvs complex [cytoplasm] | several | - | - | -
r_0782_3_fwd_complex_formation | KLMA 40404 folding [mitochondrion] => r 0782 3 fwd complex [cytoplasm] | several | - | - | -
r_0782_3_rvs_complex_formation | KLMA 40404 folding [mitochondrion] => r 0782 3 rvs complex [cytoplasm] | several | - | - | -
r_0783_1_fwd_complex_formation | KLMA 20673 folding [nucleus] => r 0783 1 fwd complex [cytoplasm] | several | - | - | -
r_0783_1_rvs_complex_formation | KLMA 20673 folding [nucleus] => r 0783 1 rvs complex [cytoplasm] | several | - | - | -
r_0783_2_fwd_complex_formation | KLMA 50012 folding [mitochondrion] => r 0783 2 fwd complex [cytoplasm] | several | - | - | -
r_0783_2_rvs_complex_formation | KLMA 50012 folding [mitochondrion] => r 0783 2 rvs complex [cytoplasm] | several | - | - | -
r_0783_3_fwd_complex_formation | KLMA 40404 folding [mitochondrion] => r 0783 3 fwd complex [cytoplasm] | several | - | - | -
r_0783_3_rvs_complex_formation | KLMA 40404 folding [mitochondrion] => r 0783 3 rvs complex [cytoplasm] | several | - | - | -
r_0785_4_fwd_complex_formation | KLMA 20158 folding [mitochondrion] => r 0785 4 fwd complex [cytoplasm] | several | - | - | -
r_0785_4_rvs_complex_formation | KLMA 20158 folding [mitochondrion] => r 0785 4 rvs complex [cytoplasm] | several | - | - | -
r_0785_5_fwd_complex_formation | KLMA 20005 folding [mitochondrion] => r 0785 5 fwd complex [cytoplasm] | several | - | - | -
r_0785_5_rvs_complex_formation | KLMA 20005 folding [mitochondrion] => r 0785 5 rvs complex [cytoplasm] | several | - | - | -
r_0785_7_fwd_complex_formation | KLMA 40624 folding [mitochondrion] => r 0785 7 fwd complex [cytoplasm] | several | - | - | -
r_0785_7_rvs_complex_formation | KLMA 40624 folding [mitochondrion] => r 0785 7 rvs complex [cytoplasm] | several | - | - | -
r_0786_1_fwd_complex_formation | KLMA 20673 folding [nucleus] => r 0786 1 fwd complex [cytoplasm] | several | - | - | -
r_0786_1_rvs_complex_formation | KLMA 20673 folding [nucleus] => r 0786 1 rvs complex [cytoplasm] | several | - | - | -
r_0786_2_fwd_complex_formation | KLMA 50012 folding [mitochondrion] => r 0786 2 fwd complex [cytoplasm] | several | - | - | -
r_0786_2_rvs_complex_formation | KLMA 50012 folding [mitochondrion] => r 0786 2 rvs complex [cytoplasm] | several | - | - | -
r_0786_3_fwd_complex_formation | KLMA 40404 folding [mitochondrion] => r 0786 3 fwd complex [cytoplasm] | several | - | - | -
r_0786_3_rvs_complex_formation | KLMA 40404 folding [mitochondrion] => r 0786 3 rvs complex [cytoplasm] | several | - | - | -
r_0787_1_fwd_complex_formation | KLMA 20673 folding [nucleus] => r 0787 1 fwd complex [cytoplasm] | several | - | - | -
r_0787_1_rvs_complex_formation | KLMA 20673 folding [nucleus] => r 0787 1 rvs complex [cytoplasm] | several | - | - | -
r_0787_2_fwd_complex_formation | KLMA 50012 folding [mitochondrion] => r 0787 2 fwd complex [cytoplasm] | several | - | - | -
r_0787_2_rvs_complex_formation | KLMA 50012 folding [mitochondrion] => r 0787 2 rvs complex [cytoplasm] | several | - | - | -
r_0787_3_fwd_complex_formation | KLMA 40404 folding [mitochondrion] => r 0787 3 fwd complex [cytoplasm] | several | - | - | -
r_0787_3_rvs_complex_formation | KLMA 40404 folding [mitochondrion] => r 0787 3 rvs complex [cytoplasm] | several | - | - | -
r_0788_1_fwd_complex_formation | KLMA 20673 folding [nucleus] => r 0788 1 fwd complex [cytoplasm] | several | - | - | -
r_0788_1_rvs_complex_formation | KLMA 20673 folding [nucleus] => r 0788 1 rvs complex [cytoplasm] | several | - | - | -
r_0788_2_fwd_complex_formation | KLMA 50012 folding [mitochondrion] => r 0788 2 fwd complex [cytoplasm] | several | - | - | -
r_0788_2_rvs_complex_formation | KLMA 50012 folding [mitochondrion] => r 0788 2 rvs complex [cytoplasm] | several | - | - | -
r_0788_3_fwd_complex_formation | KLMA 40404 folding [mitochondrion] => r 0788 3 fwd complex [cytoplasm] | several | - | - | -
r_0788_3_rvs_complex_formation | KLMA 40404 folding [mitochondrion] => r 0788 3 rvs complex [cytoplasm] | several | - | - | -
r_0789_1_fwd_complex_formation | KLMA 20673 folding [nucleus] => r 0789 1 fwd complex [cytoplasm] | several | - | - | -
r_0789_1_rvs_complex_formation | KLMA 20673 folding [nucleus] => r 0789 1 rvs complex [cytoplasm] | several | - | - | -
r_0789_2_fwd_complex_formation | KLMA 50012 folding [mitochondrion] => r 0789 2 fwd complex [cytoplasm] | several | - | - | -
r_0789_2_rvs_complex_formation | KLMA 50012 folding [mitochondrion] => r 0789 2 rvs complex [cytoplasm] | several | - | - | -
r_0789_3_fwd_complex_formation | KLMA 40404 folding [mitochondrion] => r 0789 3 fwd complex [cytoplasm] | several | - | - | -
r_0789_3_rvs_complex_formation | KLMA 40404 folding [mitochondrion] => r 0789 3 rvs complex [cytoplasm] | several | - | - | -
r_0790_1_fwd_complex_formation | KLMA 20673 folding [nucleus] => r 0790 1 fwd complex [cytoplasm] | several | - | - | -
r_0790_1_rvs_complex_formation | KLMA 20673 folding [nucleus] => r 0790 1 rvs complex [cytoplasm] | several | - | - | -
r_0790_2_fwd_complex_formation | KLMA 50012 folding [mitochondrion] => r 0790 2 fwd complex [cytoplasm] | several | - | - | -
r_0790_2_rvs_complex_formation | KLMA 50012 folding [mitochondrion] => r 0790 2 rvs complex [cytoplasm] | several | - | - | -
r_0790_3_fwd_complex_formation | KLMA 40404 folding [mitochondrion] => r 0790 3 fwd complex [cytoplasm] | several | - | - | -
r_0790_3_rvs_complex_formation | KLMA 40404 folding [mitochondrion] => r 0790 3 rvs complex [cytoplasm] | several | - | - | -
r_0791_1_fwd_complex_formation | KLMA 20673 folding [nucleus] => r 0791 1 fwd complex [cytoplasm] | several | - | - | -
r_0791_1_rvs_complex_formation | KLMA 20673 folding [nucleus] => r 0791 1 rvs complex [cytoplasm] | several | - | - | -
r_0791_2_fwd_complex_formation | KLMA 50012 folding [mitochondrion] => r 0791 2 fwd complex [cytoplasm] | several | - | - | -
r_0791_2_rvs_complex_formation | KLMA 50012 folding [mitochondrion] => r 0791 2 rvs complex [cytoplasm] | several | - | - | -
r_0791_3_fwd_complex_formation | KLMA 40404 folding [mitochondrion] => r 0791 3 fwd complex [cytoplasm] | several | - | - | -
r_0791_3_rvs_complex_formation | KLMA 40404 folding [mitochondrion] => r 0791 3 rvs complex [cytoplasm] | several | - | - | -
r_0792_1_fwd_complex_formation | KLMA 20673 folding [nucleus] => r 0792 1 fwd complex [cytoplasm] | several | - | - | -
r_0792_1_rvs_complex_formation | KLMA 20673 folding [nucleus] => r 0792 1 rvs complex [cytoplasm] | several | - | - | -
r_0792_2_fwd_complex_formation | KLMA 50012 folding [mitochondrion] => r 0792 2 fwd complex [cytoplasm] | several | - | - | -
r_0792_2_rvs_complex_formation | KLMA 50012 folding [mitochondrion] => r 0792 2 rvs complex [cytoplasm] | several | - | - | -
r_0792_3_fwd_complex_formation | KLMA 40404 folding [mitochondrion] => r 0792 3 fwd complex [cytoplasm] | several | - | - | -
r_0792_3_rvs_complex_formation | KLMA 40404 folding [mitochondrion] => r 0792 3 rvs complex [cytoplasm] | several | - | - | -
r_0793_1_fwd_complex_formation | KLMA 20673 folding [nucleus] => r 0793 1 fwd complex [cytoplasm] | several | - | - | -
r_0793_1_rvs_complex_formation | KLMA 20673 folding [nucleus] => r 0793 1 rvs complex [cytoplasm] | several | - | - | -
r_0793_2_fwd_complex_formation | KLMA 50012 folding [mitochondrion] => r 0793 2 fwd complex [cytoplasm] | several | - | - | -
r_0793_2_rvs_complex_formation | KLMA 50012 folding [mitochondrion] => r 0793 2 rvs complex [cytoplasm] | several | - | - | -
r_0793_3_fwd_complex_formation | KLMA 40404 folding [mitochondrion] => r 0793 3 fwd complex [cytoplasm] | several | - | - | -
r_0793_3_rvs_complex_formation | KLMA 40404 folding [mitochondrion] => r 0793 3 rvs complex [cytoplasm] | several | - | - | -
r_0794_1_fwd_complex_formation | KLMA 20673 folding [nucleus] => r 0794 1 fwd complex [cytoplasm] | several | - | - | -
r_0794_1_rvs_complex_formation | KLMA 20673 folding [nucleus] => r 0794 1 rvs complex [cytoplasm] | several | - | - | -
r_0794_2_fwd_complex_formation | KLMA 50012 folding [mitochondrion] => r 0794 2 fwd complex [cytoplasm] | several | - | - | -
r_0794_2_rvs_complex_formation | KLMA 50012 folding [mitochondrion] => r 0794 2 rvs complex [cytoplasm] | several | - | - | -
r_0794_3_fwd_complex_formation | KLMA 40404 folding [mitochondrion] => r 0794 3 fwd complex [cytoplasm] | several | - | - | -
r_0794_3_rvs_complex_formation | KLMA 40404 folding [mitochondrion] => r 0794 3 rvs complex [cytoplasm] | several | - | - | -
r_0795_1_fwd_complex_formation | KLMA 20673 folding [nucleus] => r 0795 1 fwd complex [cytoplasm] | several | - | - | -
r_0795_1_rvs_complex_formation | KLMA 20673 folding [nucleus] => r 0795 1 rvs complex [cytoplasm] | several | - | - | -
r_0795_2_fwd_complex_formation | KLMA 50012 folding [mitochondrion] => r 0795 2 fwd complex [cytoplasm] | several | - | - | -
r_0795_2_rvs_complex_formation | KLMA 50012 folding [mitochondrion] => r 0795 2 rvs complex [cytoplasm] | several | - | - | -
r_0795_3_fwd_complex_formation | KLMA 40404 folding [mitochondrion] => r 0795 3 fwd complex [cytoplasm] | several | - | - | -
r_0795_3_rvs_complex_formation | KLMA 40404 folding [mitochondrion] => r 0795 3 rvs complex [cytoplasm] | several | - | - | -
r_0796_1_fwd_complex_formation | KLMA 20673 folding [nucleus] => r 0796 1 fwd complex [cytoplasm] | several | - | - | -
r_0796_1_rvs_complex_formation | KLMA 20673 folding [nucleus] => r 0796 1 rvs complex [cytoplasm] | several | - | - | -
r_0796_2_fwd_complex_formation | KLMA 50012 folding [mitochondrion] => r 0796 2 fwd complex [cytoplasm] | several | - | - | -
r_0796_2_rvs_complex_formation | KLMA 50012 folding [mitochondrion] => r 0796 2 rvs complex [cytoplasm] | several | - | - | -
r_0796_3_fwd_complex_formation | KLMA 40404 folding [mitochondrion] => r 0796 3 fwd complex [cytoplasm] | several | - | - | -
r_0796_3_rvs_complex_formation | KLMA 40404 folding [mitochondrion] => r 0796 3 rvs complex [cytoplasm] | several | - | - | -
r_0797_1_fwd_complex_formation | KLMA 20673 folding [nucleus] => r 0797 1 fwd complex [cytoplasm] | several | - | - | -
r_0797_1_rvs_complex_formation | KLMA 20673 folding [nucleus] => r 0797 1 rvs complex [cytoplasm] | several | - | - | -
r_0797_2_fwd_complex_formation | KLMA 50012 folding [mitochondrion] => r 0797 2 fwd complex [cytoplasm] | several | - | - | -
r_0797_2_rvs_complex_formation | KLMA 50012 folding [mitochondrion] => r 0797 2 rvs complex [cytoplasm] | several | - | - | -
r_0797_3_fwd_complex_formation | KLMA 40404 folding [mitochondrion] => r 0797 3 fwd complex [cytoplasm] | several | - | - | -
r_0797_3_rvs_complex_formation | KLMA 40404 folding [mitochondrion] => r 0797 3 rvs complex [cytoplasm] | several | - | - | -
r_0800_2_fwd_complex_formation | KLMA 40083 folding [peroxisome] => r 0800 2 fwd complex [cytoplasm] | several | - | - | -
r_0800_2_rvs_complex_formation | KLMA 40083 folding [peroxisome] => r 0800 2 rvs complex [cytoplasm] | several | - | - | -
r_0801_1_fwd_complex_formation | KLMA 20673 folding [nucleus] => r 0801 1 fwd complex [cytoplasm] | several | - | - | -
r_0801_1_rvs_complex_formation | KLMA 20673 folding [nucleus] => r 0801 1 rvs complex [cytoplasm] | several | - | - | -
r_0801_2_fwd_complex_formation | KLMA 50012 folding [mitochondrion] => r 0801 2 fwd complex [cytoplasm] | several | - | - | -
r_0801_2_rvs_complex_formation | KLMA 50012 folding [mitochondrion] => r 0801 2 rvs complex [cytoplasm] | several | - | - | -
r_0801_3_fwd_complex_formation | KLMA 40404 folding [mitochondrion] => r 0801 3 fwd complex [cytoplasm] | several | - | - | -
r_0801_3_rvs_complex_formation | KLMA 40404 folding [mitochondrion] => r 0801 3 rvs complex [cytoplasm] | several | - | - | -
r_0802_1_fwd_complex_formation | KLMA 20673 folding [nucleus] => r 0802 1 fwd complex [cytoplasm] | several | - | - | -
r_0802_1_rvs_complex_formation | KLMA 20673 folding [nucleus] => r 0802 1 rvs complex [cytoplasm] | several | - | - | -
r_0802_2_fwd_complex_formation | KLMA 50012 folding [mitochondrion] => r 0802 2 fwd complex [cytoplasm] | several | - | - | -
r_0802_2_rvs_complex_formation | KLMA 50012 folding [mitochondrion] => r 0802 2 rvs complex [cytoplasm] | several | - | - | -
r_0802_3_fwd_complex_formation | KLMA 40404 folding [mitochondrion] => r 0802 3 fwd complex [cytoplasm] | several | - | - | -
r_0802_3_rvs_complex_formation | KLMA 40404 folding [mitochondrion] => r 0802 3 rvs complex [cytoplasm] | several | - | - | -
r_0803_1_fwd_complex_formation | KLMA 20673 folding [nucleus] => r 0803 1 fwd complex [cytoplasm] | several | - | - | -
r_0803_1_rvs_complex_formation | KLMA 20673 folding [nucleus] => r 0803 1 rvs complex [cytoplasm] | several | - | - | -
r_0803_2_fwd_complex_formation | KLMA 50012 folding [mitochondrion] => r 0803 2 fwd complex [cytoplasm] | several | - | - | -
r_0803_2_rvs_complex_formation | KLMA 50012 folding [mitochondrion] => r 0803 2 rvs complex [cytoplasm] | several | - | - | -
r_0803_3_fwd_complex_formation | KLMA 40404 folding [mitochondrion] => r 0803 3 fwd complex [cytoplasm] | several | - | - | -
r_0803_3_rvs_complex_formation | KLMA 40404 folding [mitochondrion] => r 0803 3 rvs complex [cytoplasm] | several | - | - | -
r_0804_1_fwd_complex_formation | KLMA 20673 folding [nucleus] => r 0804 1 fwd complex [cytoplasm] | several | - | - | -
r_0804_1_rvs_complex_formation | KLMA 20673 folding [nucleus] => r 0804 1 rvs complex [cytoplasm] | several | - | - | -
r_0804_2_fwd_complex_formation | KLMA 50012 folding [mitochondrion] => r 0804 2 fwd complex [cytoplasm] | several | - | - | -
r_0804_2_rvs_complex_formation | KLMA 50012 folding [mitochondrion] => r 0804 2 rvs complex [cytoplasm] | several | - | - | -
r_0804_3_fwd_complex_formation | KLMA 40404 folding [mitochondrion] => r 0804 3 fwd complex [cytoplasm] | several | - | - | -
r_0804_3_rvs_complex_formation | KLMA 40404 folding [mitochondrion] => r 0804 3 rvs complex [cytoplasm] | several | - | - | -
r_0811_1_complex_formation | KLMA 10692 folding [mitochondrion] => r 0811 1 complex [cytoplasm] | several | - | - | -
r_0812_complex_formation | KLMA_10298_folding [endoplasmic reticulum] => r 0812 complex [cytoplasm] | several | - | - | -
r_0813_complex_formation | KLMA_10298_folding [endoplasmic reticulum] => r 0813 complex [cytoplasm] | several | - | - | -
r_0823_2_fwd_complex_formation | KLMA 40083 folding [peroxisome] => r 0823 2 fwd complex [cytoplasm] | several | - | - | -
r_0823_2_rvs_complex_formation | KLMA 40083 folding [peroxisome] => r 0823 2 rvs complex [cytoplasm] | several | - | - | -
r_0834_4_complex_formation | KLMA 20158 folding [mitochondrion] => r 0834 4 complex [cytoplasm] | several | - | - | -
r_0835_4_complex_formation | KLMA 20158 folding [mitochondrion] => r 0835 4 complex [cytoplasm] | several | - | - | -
r_0838_1_complex_formation | KLMA 20673 folding [nucleus] => r 0838 1 complex [cytoplasm] | several | - | - | -
r_0838_2_complex_formation | KLMA 50012 folding [mitochondrion] => r 0838 2 complex [cytoplasm] | several | - | - | -
r_0838_3_complex_formation | KLMA 40404 folding [mitochondrion] => r 0838 3 complex [cytoplasm] | several | - | - | -
r_0842_fwd_complex_formation | KLMA 70426 folding [peroxisome] => r 0842 fwd complex [cytoplasm] | several | - | - | -
r_0842_rvs_complex_formation | KLMA 70426 folding [peroxisome] => r 0842 rvs complex [cytoplasm] | several | - | - | -
r_0843_fwd_complex_formation | KLMA 40110 folding [mitochondrion] => r 0843 fwd complex [cytoplasm] | several | - | - | -
r_0843_rvs_complex_formation | KLMA 40110 folding [mitochondrion] => r 0843 rvs complex [cytoplasm] | several | - | - | -
r_0847_complex_formation | KLMA_60263_folding [endoplasmic reticulum] => r 0847 complex [cytoplasm] | several | - | - | -
r_0850_2_complex_formation | KLMA 30196 folding [mitochondrion] => r 0850 2 complex [cytoplasm] | several | - | - | -
r_0851_complex_formation | KLMA 30325 folding [peroxisome] => r 0851 complex [cytoplasm] | several | - | - | -
r_0855_1_complex_formation | KLMA 10437 folding [peroxisome] => r 0855 1 complex [cytoplasm] | several | - | - | -
r_0855_2_complex_formation | KLMA 20774 folding [peroxisome] => r 0855 2 complex [cytoplasm] | several | - | - | -
r_0855_3_complex_formation | KLMA 30640 folding [peroxisome] => r 0855 3 complex [cytoplasm] | several | - | - | -
r_0856_1_complex_formation | KLMA 10437 folding [peroxisome] => r 0856 1 complex [cytoplasm] | several | - | - | -
r_0856_2_complex_formation | KLMA 20774 folding [peroxisome] => r 0856 2 complex [cytoplasm] | several | - | - | -
r_0856_3_complex_formation | KLMA 30640 folding [peroxisome] => r 0856 3 complex [cytoplasm] | several | - | - | -
r_0861_1_complex_formation | KLMA 40470 folding [mitochondrion] => r 0861 1 complex [cytoplasm] | several | - | - | -
r_0862_1_complex_formation | KLMA 40470 folding [mitochondrion] => r 0862 1 complex [cytoplasm] | several | - | - | -
r_0863_complex_formation | KLMA_10231_folding [endoplasmic reticulum] => r 0863 complex [cytoplasm] | several | - | - | -
r_0868_complex_formation | KLMA_70223_folding [endoplasmic reticulum] => r 0868 complex [cytoplasm] | several | - | - | -
r_0869_complex_formation | KLMA_70223_folding [endoplasmic reticulum] => r 0869 complex [cytoplasm] | several | - | - | -
r_0870_complex_formation | KLMA_40471_folding [endoplasmic reticulum] => r 0870 complex [cytoplasm] | several | - | - | -
r_0871_complex_formation | KLMA_60419_folding [endoplasmic reticulum] => r 0871 complex [cytoplasm] | several | - | - | -
r_0872_complex_formation | KLMA_60419_folding [endoplasmic reticulum] => r 0872 complex [cytoplasm] | several | - | - | -
r_0875_fwd_complex_formation | KLMA_80292_folding [endoplasmic reticulum] => r 0875 fwd complex [cytoplasm] | several | - | - | -
r_0875_rvs_complex_formation | KLMA_80292_folding [endoplasmic reticulum] => r 0875 rvs complex [cytoplasm] | several | - | - | -
r_0880_fwd_complex_formation | KLMA_20272_folding [endoplasmic reticulum] => r 0880 fwd complex [cytoplasm] | several | - | - | -
r_0880_rvs_complex_formation | KLMA_20272_folding [endoplasmic reticulum] => r 0880 rvs complex [cytoplasm] | several | - | - | -
r_0881_fwd_complex_formation | KLMA_20272_folding [endoplasmic reticulum] => r 0881 fwd complex [cytoplasm] | several | - | - | -
r_0881_rvs_complex_formation | KLMA_20272_folding [endoplasmic reticulum] => r 0881 rvs complex [cytoplasm] | several | - | - | -
r_0882_fwd_complex_formation | KLMA_40509_folding [endoplasmic reticulum] => r 0882 fwd complex [cytoplasm] | several | - | - | -
r_0882_rvs_complex_formation | KLMA_40509_folding [endoplasmic reticulum] => r 0882 rvs complex [cytoplasm] | several | - | - | -
r_0898_1_fwd_complex_formation | KLMA 30031 folding[Golgi] [Golgi] => r 0898 1 fwd complex [cytoplasm] | several | - | - | -
r_0898_1_rvs_complex_formation | KLMA 30031 folding[Golgi] [Golgi] => r 0898 1 rvs complex [cytoplasm] | several | - | - | -
r_0898_2_fwd_complex_formation | KLMA 40267 folding[Golgi] [Golgi] => r 0898 2 fwd complex [cytoplasm] | several | - | - | -
r_0898_2_rvs_complex_formation | KLMA 40267 folding[Golgi] [Golgi] => r 0898 2 rvs complex [cytoplasm] | several | - | - | -
r_0899_fwd_complex_formation | KLMA_40509_folding [endoplasmic reticulum] => r 0899 fwd complex [cytoplasm] | several | - | - | -
r_0899_rvs_complex_formation | KLMA_40509_folding [endoplasmic reticulum] => r 0899 rvs complex [cytoplasm] | several | - | - | -
r_0900_1_fwd_complex_formation | KLMA_80063_folding [endoplasmic reticulum] => r 0900 1 fwd complex [cytoplasm] | several | - | - | -
r_0900_1_rvs_complex_formation | KLMA_80063_folding [endoplasmic reticulum] => r 0900 1 rvs complex [cytoplasm] | several | - | - | -
r_0900_2_fwd_complex_formation | KLMA_80064_folding [endoplasmic reticulum] => r 0900 2 fwd complex [cytoplasm] | several | - | - | -
r_0900_2_rvs_complex_formation | KLMA_80064_folding [endoplasmic reticulum] => r 0900 2 rvs complex [cytoplasm] | several | - | - | -
r_0901_1_fwd_complex_formation | KLMA_80063_folding [endoplasmic reticulum] => r 0901 1 fwd complex [cytoplasm] | several | - | - | -
r_0901_1_rvs_complex_formation | KLMA_80063_folding [endoplasmic reticulum] => r 0901 1 rvs complex [cytoplasm] | several | - | - | -
r_0901_2_fwd_complex_formation | KLMA_80064_folding [endoplasmic reticulum] => r 0901 2 fwd complex [cytoplasm] | several | - | - | -
r_0901_2_rvs_complex_formation | KLMA_80064_folding [endoplasmic reticulum] => r 0901 2 rvs complex [cytoplasm] | several | - | - | -
r_0902_1_fwd_complex_formation | KLMA 70427 folding[Golgi] [Golgi] => r 0902 1 fwd complex [cytoplasm] | several | - | - | -
r_0902_1_rvs_complex_formation | KLMA 70427 folding[Golgi] [Golgi] => r 0902 1 rvs complex [cytoplasm] | several | - | - | -
r_0902_2_fwd_complex_formation | KLMA 80225 folding[Golgi] [Golgi] => r 0902 2 fwd complex [cytoplasm] | several | - | - | -
r_0902_2_rvs_complex_formation | KLMA 80225 folding[Golgi] [Golgi] => r 0902 2 rvs complex [cytoplasm] | several | - | - | -
r_0902_3_fwd_complex_formation | KLMA 30349 folding[Golgi] [Golgi] => r 0902 3 fwd complex [cytoplasm] | several | - | - | -
r_0902_3_rvs_complex_formation | KLMA 30349 folding[Golgi] [Golgi] => r 0902 3 rvs complex [cytoplasm] | several | - | - | -
r_0903_1_fwd_complex_formation | KLMA 70427 folding[Golgi] [Golgi] => r 0903 1 fwd complex [cytoplasm] | several | - | - | -
r_0903_1_rvs_complex_formation | KLMA 70427 folding[Golgi] [Golgi] => r 0903 1 rvs complex [cytoplasm] | several | - | - | -
r_0903_2_fwd_complex_formation | KLMA 80225 folding[Golgi] [Golgi] => r 0903 2 fwd complex [cytoplasm] | several | - | - | -
r_0903_2_rvs_complex_formation | KLMA 80225 folding[Golgi] [Golgi] => r 0903 2 rvs complex [cytoplasm] | several | - | - | -

Subsystem: Transport